Glycerolipid metabolism in Leptospira biflexa serovar Patoc (strain Patoc 1 / Ames)
Subsystem of Path2Models BMID000000141682, a genome-scale metabolic model of Leptospira biflexa serovar Patoc (strain Patoc 1 / Ames). It holds 9 reactions and 9 genes.
The model assigns no subsystems; reactions are grouped by the KEGG pathway of their KEGG reaction, so a group may be only a fragment of its pathway. Arrows are two-way because the pipeline did not curate directions.

- H2O + a triacylglycerol <=> H(+) + 1,2-diacyl-sn-glycerol + fatty acid anion in the intracellular. triacylglycerol acylhydrolase (EC 3.1.1.3, 3.1.1.34, 3.1.1.79), encoded by LBF_0752 or LBF_0853.
- H2O + 1,2-diacyl-sn-glycerol <=> H(+) + a monoacylglycerol + fatty acid anion in the intracellular. 1,2-diacyl-sn-glycerol acylhydrolase (EC 3.1.1.-, 3.1.1.3, 3.1.1.79), encoded by LBF_0752 or LBF_0853.
- CoA + a triacylglycerol <=> acyl-CoA + 1,2-diacyl-sn-glycerol in the intracellular. acyl-CoA:1,2-diacyl-sn-glycerol O-acyltransferase (EC 2.3.1.20), encoded by LBF_0752 or LBF_0853.
- a 1,2-diacylglycerol-3-phosphate + CoA <=> 1-acyl-sn-glycerol 3-phosphate + acyl-CoA in the intracellular. acyl-CoA:1-acyl-sn-glycerol-3-phosphate 2-O-acyltransferase (EC 2.3.1.51), encoded by LBF_0566 or LBF_2369 or LBF_3085.
- CoA + 1-acyl-sn-glycerol 3-phosphate <=> acyl-CoA + sn-glycerol 3-phosphate(2-) in the intracellular. acyl-CoA:sn-glycerol-3-phosphate 1-O-acyltransferase (EC 2.3.1.15), encoded by LBF_1359.
- H(+) + sn-glycerol 3-phosphate(2-) + ADP <=> ATP + alditol in the intracellular. ATP:glycerol 3-phosphotransferase (EC 2.7.1.30), encoded by LBF_1269.
- H2O + sn-glycerol 3-phosphate(2-) <=> alditol + phosphate in the intracellular. sn-glycerol-3-phosphate phosphohydrolase (EC 3.1.3.21), encoded by LBF_1269.
- H2O + D-glyceraldehyde + NAD(+) <=> 2 H(+) + NADH(2-) + D-glycerate in the intracellular. D-Glyceraldehyde:NAD+ oxidoreductase (EC 1.2.1.3), encoded by LBF_2843.
- 3-[alpha-D-galactosyl-(1->6)-beta-D-galactosyl]-1,2-diacyl-sn-glycerol + H2O <=> D-galactopyranose + 1,2-diacyl-3-beta-D-galactosyl-sn-glycerol in the intracellular. Digalactosyl-diacylglycerol galactohydrolase (EC 3.2.1.22), encoded by LBF_0747.